GCF_001457615_Pseud (hariszaf/metabolic_toy_model): Other Amino Acid Metabolism
Organism: an organism or community that the file does not name
3 reactions and 7 genes.
The model file names no subsystems; reactions are grouped by the subsystem or pathway that their identifiers have in BiGG, VMH, KEGG or MetaCyc, so a group may be only a fragment of its pathway.

reaction | equation | compartment | EC | gene rule | PMID
Amidase | Acetamide + H2O → Acetate + Ammonium | cytosol | 3.5.1.4 | NZ_LN831024_1_1151 or NZ_LN831024_1_1360 or NZ_LN831024_1_1598 or NZ_LN831024_1_780 | -
Choline dehydrogenase | Choline + NAD+ → Betaine aldehyde + H+ + NADH | cytosol | 1.1.1.1 | NZ_LN831024_1_2922 or NZ_LN831024_1_5634 | -
D amino acid oxidase | D-Alanine + H2O + O2 → Hydrogen peroxide + Ammonium + Pyruvate | cytosol | 1.4.3.19, 1.4.3.3 | NZ_LN831024_1_2845 | -

Genes: NZ_LN831024_1_1151, NZ_LN831024_1_1360, NZ_LN831024_1_1598, NZ_LN831024_1_780, NZ_LN831024_1_2922, NZ_LN831024_1_5634, NZ_LN831024_1_2845